One subsystem of Rhizobium leguminosarum bv. viciae 3841 SEED model (ModelSEED/ProjectNotebooks), a genome-scale metabolic model of Rhizobium johnstonii 3841: 3 reactions and 10 genes.

reaction | equation | compartment | EC | gene rule | PMID
D-Glucono-1,5-lactone lactonohydrolase | H2O + Gluconolactone <-> H+ + GLCN | cytosol | 3.1.1.17 | (peg.4378) or (peg.5993) or (peg.6475) or (peg.6881) | -
D-gluconate hydro-lyase | GLCN -> H2O + 2-keto-3-deoxygluconate | cytosol | 4.2.1.39 | (peg.3992 and peg.3993) or (peg.4371) or (peg.6482 and peg.6483) | -
6-Phospho-D-glucono-1,5-lactone lactonohydrolase | H2O + 6-phospho-D-glucono-1-5-lactone <-> H+ + 6-Phospho-D-gluconate | cytosol | 3.1.1.31 | peg.793 | -

Genes: peg.3992, peg.3993, peg.4371, peg.6482, peg.6483, peg.4378, peg.5993, peg.6475, peg.6881, peg.793

Subsystem: Entner-Doudoroff Pathway